One subsystem of GCF_009874135.1 (pascalaldo/bigg_models_data), a genome-scale metabolic model of an organism or community that the file does not name: 7 reactions and 2 genes.
The model file names no subsystems; reactions are grouped by the subsystem or pathway that their identifiers have in BiGG, VMH, KEGG or MetaCyc, so a group may be only a fragment of its pathway.

- L-alanine-L-glutamate [periplasm] + ATP [cytosol] + H2O [cytosol] -> L-alanine-L-glutamate [cytosol] + ADP [cytosol] + H+ [cytosol] + Phosphate [cytosol]. L Alaninylglutamate  LalaLglu  transport via ABC system  periplasm, encoded by CLOINNGCF_009874135_15350 or (CLOINNGCF_009874135_15345 and CLOINNGCF_009874135_15350).
- ATP [cytosol] + Beta alanylL alanine [periplasm] + H2O [cytosol] -> ADP [cytosol] + Beta alanylL alanine [cytosol] + H+ [cytosol] + Phosphate [cytosol]. Beta alanyl L alanine transport via ABC system  periplasm, encoded by CLOINNGCF_009874135_15350 or (CLOINNGCF_009874135_15345 and CLOINNGCF_009874135_15350).
- ATP [cytosol] + Beta alanyl beta alanine [periplasm] + H2O [cytosol] -> ADP [cytosol] + Beta alanyl beta alanine [cytosol] + H+ [cytosol] + Phosphate [cytosol]. Beta alanyl beta alanine transport via ABC system  periplasm, encoded by CLOINNGCF_009874135_15350 or (CLOINNGCF_009874135_15345 and CLOINNGCF_009874135_15350).
- ATP [cytosol] + Beta alanylL glycine [periplasm] + H2O [cytosol] -> ADP [cytosol] + Beta alanylL glycine [cytosol] + H+ [cytosol] + Phosphate [cytosol]. Beta alanyl L glycine transport via ABC system  periplasm, encoded by CLOINNGCF_009874135_15350 or (CLOINNGCF_009874135_15345 and CLOINNGCF_009874135_15350).
- ATP [cytosol] + Beta alanylL leucine [periplasm] + H2O [cytosol] -> ADP [cytosol] + Beta alanylL leucine [cytosol] + H+ [cytosol] + Phosphate [cytosol]. Beta alanyl L leucine transport via ABC system  periplasm, encoded by CLOINNGCF_009874135_15350 or (CLOINNGCF_009874135_15345 and CLOINNGCF_009874135_15350).
- ATP [cytosol] + Beta Alaninamide [periplasm] + H2O [cytosol] -> ADP [cytosol] + Beta Alaninamide [cytosol] + H+ [cytosol] + Phosphate [cytosol]. Beta alanyl L alanine transport via ABC system  periplasm, encoded by CLOINNGCF_009874135_15350 or (CLOINNGCF_009874135_15345 and CLOINNGCF_009874135_15350).
- ATP [cytosol] + L-Carnosine [periplasm] + H2O [cytosol] -> ADP [cytosol] + L-Carnosine [cytosol] + H+ [cytosol] + Phosphate [cytosol]. Carnosine transport via ABC system  periplasm, encoded by CLOINNGCF_009874135_15350 or (CLOINNGCF_009874135_15345 and CLOINNGCF_009874135_15350).

Genes: CLOINNGCF_009874135_15350, CLOINNGCF_009874135_15345

Subsystem: Transport, ABC system